Pathway: Biosynthesis of secondary metabolites - Kinneretia aquatilis (part 1 of 3)
KEGG pathway paqa01110
Organism: Kinneretia aquatilis (Prokaryotes > Bacteria > Betaproteobacteria > Roseateles)
Projected from a reference pathway through KEGG orthologs, so not all of it need apply to this organism.
Class: Pathway map

[Histidine biosynthesis, PRPP => histidine (module M00026, complete in this genome)]
Step 1: 5-Phospho-alpha-D-ribose 1-diphosphate <=> 1-(5-Phospho-D-ribosyl)-ATP. 1-(5-Phospho-D-ribosyl)-ATP + Diphosphate <=> ATP + 5-Phospho-alpha-D-ribose 1-diphosphate (R01071, EC 2.4.2.17). Catalysed by ATP phosphoribosyltransferase: hisG (K9V56_018790); ATP phosphoribosyltransferase regulatory subunit: K9V56_015525.
Step 2: 1-(5-Phospho-D-ribosyl)-ATP <=> Phosphoribosyl-AMP. 1-(5-Phospho-D-ribosyl)-ATP + H2O <=> Phosphoribosyl-AMP + Diphosphate (R04035, EC 3.6.1.31). Catalysed by phosphoribosyl-ATP pyrophosphohydrolase: K9V56_017195.
Step 3: Phosphoribosyl-AMP <=> 5-(5-Phospho-D-ribosylaminoformimino)-1-(5-phosphoribosyl)-imidazole-4-carboxamide. Phosphoribosyl-AMP + H2O <=> 5-(5-Phospho-D-ribosylaminoformimino)-1-(5-phosphoribosyl)-imidazole-4-carboxamide (R04037, EC 3.5.4.19). Catalysed by phosphoribosyl-AMP cyclohydrolase: hisI (K9V56_017200).
Step 4: 5-(5-Phospho-D-ribosylaminoformimino)-1-(5-phosphoribosyl)-imidazole-4-carboxamide <=> N-(5'-Phospho-D-1'-ribulosylformimino)-5-amino-1-(5''-phospho-D-ribosyl)-4-imidazolecarboxamide (R04640, EC 5.3.1.16). Catalysed by phosphoribosylformimino-5-aminoimidazole carboxamide ribotide isomerase: hisA (K9V56_018745).
Step 5: N-(5'-Phospho-D-1'-ribulosylformimino)-5-amino-1-(5''-phospho-D-ribosyl)-4-imidazolecarboxamide <=> D-erythro-1-(Imidazol-4-yl)glycerol 3-phosphate. N-(5'-Phospho-D-1'-ribulosylformimino)-5-amino-1-(5''-phospho-D-ribosyl)-4-imidazolecarboxamide + L-Glutamine <=> D-erythro-1-(Imidazol-4-yl)glycerol 3-phosphate + 1-(5'-Phosphoribosyl)-5-amino-4-imidazolecarboxamide + L-Glutamate (R04558, EC 4.3.2.10). Catalysed by imidazole glycerol-phosphate synthase subunit HisF: K9V56_016780, hisF (K9V56_018740), K9V56_020850; imidazole glycerol-phosphate synthase subunit HisH: hisH (K9V56_016775), hisH (K9V56_018750), hisH (K9V56_020855).
Step 6: D-erythro-1-(Imidazol-4-yl)glycerol 3-phosphate <=> 3-(Imidazol-4-yl)-2-oxopropyl phosphate. D-erythro-1-(Imidazol-4-yl)glycerol 3-phosphate <=> 3-(Imidazol-4-yl)-2-oxopropyl phosphate + H2O (R03457, EC 4.2.1.19). Catalysed by imidazoleglycerol-phosphate dehydratase: hisB (K9V56_018755).
Step 7: 3-(Imidazol-4-yl)-2-oxopropyl phosphate <=> L-Histidinol phosphate. L-Histidinol phosphate + 2-Oxoglutarate <=> 3-(Imidazol-4-yl)-2-oxopropyl phosphate + L-Glutamate (R03243, EC 2.6.1.9). Catalysed by histidinol-phosphate aminotransferase: K9V56_018680, hisC (K9V56_018760).
Step 8: L-Histidinol phosphate <=> L-Histidinol. L-Histidinol phosphate + H2O <=> L-Histidinol + Orthophosphate (R03013, EC 3.1.3.15). Catalysed by histidinol-phosphatase: K9V56_013935.
Step 9: L-Histidinol <=> L-Histidinal. L-Histidinol + NAD+ <=> L-Histidinal + NADH + H+ (R03012, EC 1.1.1.23). Catalysed by histidinol dehydrogenase: hisD (K9V56_018785).
Step 10: L-Histidinal <=> L-Histidine. L-Histidinal + H2O + NAD+ <=> L-Histidine + NADH + H+ (R01163, EC 1.1.1.23). Catalysed by histidinol dehydrogenase: hisD.

[Heme biosynthesis, plants and bacteria, glutamate => heme (module M00121, complete in this genome)]
Step 1: L-Glutamate <=> L-Glutamyl-tRNA(Glu). tRNA(Glu) + L-Glutamate + ATP <=> L-Glutamyl-tRNA(Glu) + Diphosphate + AMP (R05578, EC 6.1.1.17). Catalysed by glutamyl-tRNA synthetase: gltX (K9V56_010755).
Step 2: L-Glutamyl-tRNA(Glu) <=> (S)-4-Amino-5-oxopentanoate. L-Glutamyl-tRNA(Glu) + NADPH + H+ <=> (S)-4-Amino-5-oxopentanoate + tRNA(Glu) + NADP+ (R04109, EC 1.2.1.70). Catalysed by glutamyl-tRNA reductase: hemA (K9V56_017700).
Step 3: (S)-4-Amino-5-oxopentanoate <=> 5-Aminolevulinate. 5-Aminolevulinate <=> (S)-4-Amino-5-oxopentanoate (R02272, EC 5.4.3.8). Catalysed by glutamate-1-semialdehyde 2,1-aminomutase: hemL (K9V56_017390), K9V56_018945.
Step 4: 5-Aminolevulinate <=> Porphobilinogen. 2 5-Aminolevulinate <=> Porphobilinogen + 2 H2O (R00036, EC 4.2.1.24). Catalysed by porphobilinogen synthase: hemB (K9V56_003830).
Step 5: Porphobilinogen <=> Hydroxymethylbilane. 4 Porphobilinogen + H2O <=> Hydroxymethylbilane + 4 Ammonia (R00084, EC 2.5.1.61). Catalysed by hydroxymethylbilane synthase: hemC (K9V56_008875).
Step 6: Hydroxymethylbilane <=> Uroporphyrinogen III. Hydroxymethylbilane <=> Uroporphyrinogen III + H2O (R03165, EC 4.2.1.75). Catalysed by uroporphyrinogen-III synthase: K9V56_008880; uroporphyrinogen III methyltransferase / synthase: K9V56_008885.
Step 7: Uroporphyrinogen III <=> Coproporphyrinogen III. Uroporphyrinogen III <=> Coproporphyrinogen III + 4 CO2 (R03197, EC 4.1.1.37). Catalysed by uroporphyrinogen decarboxylase: hemE (K9V56_003115).
Step 8: Coproporphyrinogen III <=> Protoporphyrinogen IX. Coproporphyrinogen III + Oxygen <=> Protoporphyrinogen IX + 2 CO2 + 2 H2O (R03220, EC 1.3.3.3). Catalysed by coproporphyrinogen III oxidase: hemF (K9V56_008665). Alternatively: Coproporphyrinogen III + 2 S-Adenosyl-L-methionine <=> Protoporphyrinogen IX + 2 CO2 + 2 L-Methionine + 2 5'-Deoxyadenosine (R06895, EC 1.3.98.3). Catalysed by oxygen-independent coproporphyrinogen III oxidase: hemN (K9V56_014360).
Step 9: Protoporphyrinogen IX => Protoporphyrin. Protoporphyrinogen IX + 3 Acceptor <=> Protoporphyrin + 3 Reduced acceptor (R12605, EC 1.3.99.-). Catalysed by protoporphyrinogen IX oxidase: K9V56_003835.
Step 10: Protoporphyrin <=> Heme. Protoporphyrin + Fe2+ <=> Heme + 2 H+ (R00310, EC 4.98.1.1). Catalysed by protoporphyrin/coproporphyrin ferrochelatase: hemH (K9V56_015300).

[Shikimate pathway, phosphoenolpyruvate + erythrose-4P => chorismate (module M00022, complete in this genome)]
Step 1: Phosphoenolpyruvate + D-Erythrose 4-phosphate <=> 2-Dehydro-3-deoxy-D-arabino-heptonate 7-phosphate. Phosphoenolpyruvate + D-Erythrose 4-phosphate + H2O <=> 2-Dehydro-3-deoxy-D-arabino-heptonate 7-phosphate + Orthophosphate (R01826, EC 2.5.1.54). Catalysed by 3-deoxy-7-phosphoheptulonate synthase: K9V56_004825, K9V56_010170.
Step 2: 2-Dehydro-3-deoxy-D-arabino-heptonate 7-phosphate <=> 3-Dehydroquinate. 2-Dehydro-3-deoxy-D-arabino-heptonate 7-phosphate <=> 3-Dehydroquinate + Orthophosphate (R03083, EC 4.2.3.4). Catalysed by 3-dehydroquinate synthase: aroB (K9V56_005065).
Step 3: 3-Dehydroquinate <=> 3-Dehydroshikimate. 3-Dehydroquinate <=> 3-Dehydroshikimate + H2O (R03084, EC 4.2.1.10). Catalysed by 3-dehydroquinate dehydratase II: aroQ (K9V56_017545).
Step 4: 3-Dehydroshikimate <=> Shikimate. Shikimate + NADP+ <=> 3-Dehydroshikimate + NADPH + H+ (R02413, EC 1.1.1.25). Catalysed by shikimate dehydrogenase: aroE (K9V56_017525).
Step 5: Shikimate <=> Shikimate 3-phosphate. ATP + Shikimate <=> ADP + Shikimate 3-phosphate (R02412, EC 2.7.1.71). Catalysed by shikimate kinase: K9V56_005060.
Step 6: Shikimate 3-phosphate <=> 5-O-(1-Carboxyvinyl)-3-phosphoshikimate. Phosphoenolpyruvate + Shikimate 3-phosphate <=> Orthophosphate + 5-O-(1-Carboxyvinyl)-3-phosphoshikimate (R03460, EC 2.5.1.19). Catalysed by 3-phosphoshikimate 1-carboxyvinyltransferase: K9V56_013425.
Step 7: 5-O-(1-Carboxyvinyl)-3-phosphoshikimate <=> Chorismate. 5-O-(1-Carboxyvinyl)-3-phosphoshikimate <=> Chorismate + Orthophosphate (R01714, EC 4.2.3.5). Catalysed by chorismate synthase: aroC (K9V56_012240).

[Tryptophan biosynthesis, chorismate => tryptophan (module M00023, complete in this genome)]
Step 1: Chorismate <=> Anthranilate. Chorismate + Ammonia <=> Anthranilate + Pyruvate + H2O (R00985, EC 4.1.3.27). Catalysed by anthranilate synthase component I: trpE (K9V56_003570); anthranilate synthase component II: K9V56_003575. Alternatively: Chorismate + L-Glutamine <=> Anthranilate + Pyruvate + L-Glutamate (R00986, EC 4.1.3.27). Catalysed by anthranilate synthase component I: trpE; anthranilate synthase component II: K9V56_003575.
Step 2: Anthranilate <=> N-(5-Phospho-D-ribosyl)anthranilate. N-(5-Phospho-D-ribosyl)anthranilate + Diphosphate <=> Anthranilate + 5-Phospho-alpha-D-ribose 1-diphosphate (R01073, EC 2.4.2.18). Catalysed by anthranilate phosphoribosyltransferase: trpD (K9V56_003585).
Step 3: N-(5-Phospho-D-ribosyl)anthranilate <=> 1-(2-Carboxyphenylamino)-1-deoxy-D-ribulose 5-phosphate (R03509, EC 5.3.1.24). Catalysed by phosphoribosylanthranilate isomerase: K9V56_010710.
Step 4: 1-(2-Carboxyphenylamino)-1-deoxy-D-ribulose 5-phosphate <=> Indoleglycerol phosphate. 1-(2-Carboxyphenylamino)-1-deoxy-D-ribulose 5-phosphate <=> Indoleglycerol phosphate + CO2 + H2O (R03508, EC 4.1.1.48). Catalysed by indole-3-glycerol phosphate synthase: trpC (K9V56_003590).
Step 5: Indoleglycerol phosphate <=> L-Tryptophan. L-Serine + Indoleglycerol phosphate <=> L-Tryptophan + D-Glyceraldehyde 3-phosphate + H2O (R02722, EC 4.2.1.20). Catalysed by tryptophan synthase alpha chain: trpA (K9V56_010720); tryptophan synthase beta chain: trpB (K9V56_010715).

[Glyoxylate cycle (module M00012, complete in this genome)]
Step 1: Acetyl-CoA + Oxaloacetate <=> Citrate. Citrate + CoA <=> Acetyl-CoA + H2O + Oxaloacetate (R00351, EC 2.3.3.1). Catalysed by citrate synthase: gltA (K9V56_010400).
Step 2: Citrate <=> cis-Aconitate. Citrate <=> cis-Aconitate + H2O (R01325, EC 4.2.1.3). Catalysed by aconitate hydratase 2 / 2-methylisocitrate dehydratase: acnB (K9V56_009895); aconitate hydratase A / 2-methylisocitrate dehydratase: acnA (K9V56_009395).
Step 3: cis-Aconitate <=> Isocitrate. Isocitrate <=> cis-Aconitate + H2O (R01900, EC 4.2.1.3). Catalysed by aconitate hydratase 2 / 2-methylisocitrate dehydratase: acnB; aconitate hydratase A / 2-methylisocitrate dehydratase: acnA.
Step 4: Isocitrate <=> Glyoxylate. Isocitrate <=> Succinate + Glyoxylate (R00479, EC 4.1.3.1). Catalysed by isocitrate/methylisocitrate lyase: aceA (K9V56_011750).
Step 5: Acetyl-CoA + Glyoxylate <=> (S)-Malate. (S)-Malate + CoA <=> Acetyl-CoA + H2O + Glyoxylate (R00472, EC 2.3.3.9). Catalysed by malate synthase: K9V56_021840.
Step 6: (S)-Malate <=> Oxaloacetate. (S)-Malate + NAD+ <=> Oxaloacetate + NADH + H+ (R00342, EC 1.1.1.37). Catalysed by malate dehydrogenase: K9V56_010365.

[Threonine biosynthesis, aspartate => homoserine => threonine (module M00018, complete in this genome)]
Step 1: L-Aspartate <=> 4-Phospho-L-aspartate. ATP + L-Aspartate <=> ADP + 4-Phospho-L-aspartate (R00480, EC 2.7.2.4). Catalysed by aspartate kinase: K9V56_014280.
Step 2: 4-Phospho-L-aspartate <=> L-Aspartate 4-semialdehyde. L-Aspartate 4-semialdehyde + Orthophosphate + NADP+ <=> 4-Phospho-L-aspartate + NADPH + H+ (R02291, EC 1.2.1.11). Catalysed by aspartate-semialdehyde dehydrogenase: asd (K9V56_010695).
Step 3: L-Aspartate 4-semialdehyde <=> L-Homoserine. L-Homoserine + NAD+ <=> L-Aspartate 4-semialdehyde + NADH + H+ (R01773, EC 1.1.1.3). Catalysed by homoserine dehydrogenase: K9V56_014880. Alternatively: L-Homoserine + NADP+ <=> L-Aspartate 4-semialdehyde + NADPH + H+ (R01775, EC 1.1.1.3). Catalysed by homoserine dehydrogenase: K9V56_014880.
Step 4: L-Homoserine <=> O-Phospho-L-homoserine. ATP + L-Homoserine <=> ADP + O-Phospho-L-homoserine (R01771, EC 2.7.1.39). Catalysed by homoserine kinase type II: K9V56_007160.
Step 5: O-Phospho-L-homoserine <=> L-Threonine. O-Phospho-L-homoserine + H2O <=> L-Threonine + Orthophosphate (R01466, EC 4.2.3.1). Catalysed by threonine synthase: thrC (K9V56_014875).

[Leucine biosynthesis, 2-oxoisovalerate => 2-oxoisocaproate (module M00432, complete in this genome)]
Step 1: 3-Methyl-2-oxobutanoic acid + Acetyl-CoA <=> alpha-Isopropylmalate. alpha-Isopropylmalate + CoA <=> Acetyl-CoA + 3-Methyl-2-oxobutanoic acid + H2O (R01213, EC 2.3.3.13). Catalysed by 2-isopropylmalate synthase: K9V56_007405.
Step 2: alpha-Isopropylmalate <=> (2R,3S)-3-Isopropylmalate. alpha-Isopropylmalate <=> 2-Isopropylmaleate + H2O (R03968, EC 4.2.1.33). Catalysed by 3-isopropylmalate/(R)-2-methylmalate dehydratase large subunit: leuC (K9V56_010680); 3-isopropylmalate/(R)-2-methylmalate dehydratase small subunit: leuD (K9V56_010685). Then: (2R,3S)-3-Isopropylmalate <=> 2-Isopropylmaleate + H2O (R04001, EC 4.2.1.33). Catalysed by 3-isopropylmalate/(R)-2-methylmalate dehydratase large subunit: leuC; 3-isopropylmalate/(R)-2-methylmalate dehydratase small subunit: leuD.
Step 3: (2R,3S)-3-Isopropylmalate => 4-Methyl-2-oxopentanoate. (2R,3S)-3-Isopropylmalate + NAD+ <=> (2S)-2-Isopropyl-3-oxosuccinate + NADH + H+ (R04426, EC 1.1.1.85). Catalysed by 3-isopropylmalate dehydrogenase: leuB (K9V56_010690). Then: 4-Methyl-2-oxopentanoate + CO2 <=> (2S)-2-Isopropyl-3-oxosuccinate (R01652). Non-enzymatic.

[dTDP-L-Rha biosynthesis, Glc-1P => dTDP-L-Rha (module M00793, complete in this genome)]
Step 1: D-Glucose 1-phosphate <=> dTDP-glucose. dTTP + D-Glucose 1-phosphate <=> Diphosphate + dTDP-glucose (R02328, EC 2.7.7.24). Catalysed by glucose-1-phosphate thymidylyltransferase: rfbA (K9V56_016070).
Step 2: dTDP-glucose <=> dTDP-4-oxo-6-deoxy-D-glucose. dTDP-glucose <=> dTDP-4-oxo-6-deoxy-D-glucose + H2O (R06513, EC 4.2.1.46). Catalysed by dTDP-glucose 4,6-dehydratase: rfbB (K9V56_016060).
Step 3: dTDP-4-oxo-6-deoxy-D-glucose <=> dTDP-4-dehydro-beta-L-rhamnose (R06514, EC 5.1.3.13). Catalysed by dTDP-4-dehydrorhamnose 3,5-epimerase: rfbC (K9V56_016075).
Step 4: dTDP-4-dehydro-beta-L-rhamnose <=> dTDP-L-rhamnose. dTDP-L-rhamnose + NADP+ <=> dTDP-4-dehydro-beta-L-rhamnose + NADPH + H+ (R02777, EC 1.1.1.133). Catalysed by dTDP-4-dehydrorhamnose reductase: rfbD (K9V56_016065).

[Phenylalanine biosynthesis, chorismate => phenylpyruvate => phenylalanine (module M00024, complete in this genome)]
Step 1: Chorismate <=> Prephenate (R01715, EC 5.4.99.5). Catalysed by chorismate mutase / prephenate dehydratase: pheA (K9V56_013415).
Step 2: Prephenate <=> Phenylpyruvate. Prephenate <=> Phenylpyruvate + H2O + CO2 (R01373, EC 4.2.1.51). Catalysed by chorismate mutase / prephenate dehydratase: pheA.
Step 3: Phenylpyruvate <=> L-Phenylalanine. L-Phenylalanine + 2-Oxoglutarate <=> Phenylpyruvate + L-Glutamate (R00694, EC 2.6.1.57, 2.6.1.9). Catalysed by histidinol-phosphate aminotransferase: K9V56_018680, hisC; aromatic-amino-acid transaminase: K9V56_001170, K9V56_012505.

[Cysteine biosynthesis, serine => cysteine (module M00021, complete in this genome)]
Step 1: L-Serine <=> O-Acetyl-L-serine. L-Serine + Acetyl-CoA <=> O-Acetyl-L-serine + CoA (R00586, EC 2.3.1.30). Catalysed by serine O-acetyltransferase: cysE (K9V56_012595), K9V56_016125.
Step 2: O-Acetyl-L-serine + Hydrogen sulfide <=> L-Cysteine. O-Acetyl-L-serine + Hydrogen sulfide <=> L-Cysteine + Acetate (R00897, EC 2.5.1.47). Catalysed by cysteine synthase: cysK (K9V56_005435).

[Valine/isoleucine biosynthesis, pyruvate => valine / 2-oxobutanoate => isoleucine (module M00019, partly present)]
Step 1: Pyruvate <=> (S)-2-Acetolactate. (S)-2-Acetolactate + CO2 <=> 2 Pyruvate (R00226, EC 2.2.1.6). Catalysed by acetolactate synthase I/II/III large subunit: K9V56_007385, ilvB (K9V56_009675), K9V56_014715; acetolactate synthase I/III small subunit: ilvN (K9V56_007390).
Step 2: (S)-2-Acetolactate <=> 3-Hydroxy-3-methyl-2-oxobutanoic acid (R05071, EC 1.1.1.86). Catalysed by ketol-acid reductoisomerase: ilvC (K9V56_007395).
Step 3: 3-Hydroxy-3-methyl-2-oxobutanoic acid <=> (R)-2,3-Dihydroxy-3-methylbutanoate. (R)-2,3-Dihydroxy-3-methylbutanoate + NADP+ <=> 3-Hydroxy-3-methyl-2-oxobutanoic acid + NADPH + H+ (R04440, EC 1.1.1.86). Catalysed by ketol-acid reductoisomerase: ilvC.
- Alternative to steps 2-3: (S)-2-Acetolactate => (R)-2,3-Dihydroxy-3-methylbutanoate. (R)-2,3-Dihydroxy-3-methylbutanoate + NADP+ <=> (S)-2-Acetolactate + NADPH + H+ (R04439, EC 1.1.1.86). Catalysed by ketol-acid reductoisomerase: ilvC.
Step 4: (R)-2,3-Dihydroxy-3-methylbutanoate <=> 3-Methyl-2-oxobutanoic acid. (R)-2,3-Dihydroxy-3-methylbutanoate <=> 3-Methyl-2-oxobutanoic acid + H2O (R04441, EC 4.2.1.9). Catalysed by dihydroxy-acid dehydratase: ilvD (K9V56_009450).
Step 5: 3-Methyl-2-oxobutanoic acid <=> L-Valine. Reaction R01214. No gene is listed for this step.
Step 6: New starting compound: 2-Oxobutanoate <=> (S)-2-Aceto-2-hydroxybutanoate. Pyruvate + 2-Oxobutanoate <=> (S)-2-Aceto-2-hydroxybutanoate + CO2 (R08648, EC 2.2.1.6). Catalysed by acetolactate synthase I/II/III large subunit: K9V56_007385, ilvB, K9V56_014715; acetolactate synthase I/III small subunit: ilvN.
Step 7: (S)-2-Aceto-2-hydroxybutanoate <=> (R)-3-Hydroxy-3-methyl-2-oxopentanoate (R05069, EC 1.1.1.86). Catalysed by ketol-acid reductoisomerase: ilvC.
Step 8: (R)-3-Hydroxy-3-methyl-2-oxopentanoate <=> (R)-2,3-Dihydroxy-3-methylpentanoate. (R)-2,3-Dihydroxy-3-methylpentanoate + NADP+ <=> (R)-3-Hydroxy-3-methyl-2-oxopentanoate + NADPH + H+ (R05068, EC 1.1.1.86). Catalysed by ketol-acid reductoisomerase: ilvC.
Step 9: (R)-2,3-Dihydroxy-3-methylpentanoate <=> (S)-3-Methyl-2-oxopentanoic acid. (R)-2,3-Dihydroxy-3-methylpentanoate <=> (S)-3-Methyl-2-oxopentanoic acid + H2O (R05070, EC 4.2.1.9). Catalysed by dihydroxy-acid dehydratase: ilvD.
Step 10: (S)-3-Methyl-2-oxopentanoic acid <=> L-Isoleucine. Reaction R02199. No gene is listed for this step.

[Riboflavin biosynthesis, plants and bacteria, GTP => riboflavin/FMN/FAD (module M00125, partly present)]
Step 1: GTP <=> 2,5-Diamino-6-(5-phospho-D-ribosylamino)pyrimidin-4(3H)-one. GTP + 4 H2O <=> Formate + 2,5-Diamino-6-(5-phospho-D-ribosylamino)pyrimidin-4(3H)-one + 2 Orthophosphate (R00425, EC 3.5.4.25). Catalysed by 3,4-dihydroxy 2-butanone 4-phosphate synthase / GTP cyclohydrolase II: ribBA (K9V56_011000).
Step 2: 2,5-Diamino-6-(5-phospho-D-ribosylamino)pyrimidin-4(3H)-one <=> 5-Amino-6-(5'-phosphoribosylamino)uracil. 2,5-Diamino-6-(5-phospho-D-ribosylamino)pyrimidin-4(3H)-one + H2O <=> 5-Amino-6-(5'-phosphoribosylamino)uracil + Ammonia (R03459, EC 3.5.4.26). Catalysed by diaminohydroxyphosphoribosylaminopyrimidine deaminase / 5-amino-6-(5-phosphoribosylamino)uracil reductase: ribD (K9V56_011005).
Step 3: 5-Amino-6-(5'-phosphoribosylamino)uracil <=> 5-Amino-6-(5'-phospho-D-ribitylamino)uracil. 5-Amino-6-(5'-phospho-D-ribitylamino)uracil + NADP+ <=> 5-Amino-6-(5'-phosphoribosylamino)uracil + NADPH + H+ (R03458, EC 1.1.1.193). Catalysed by diaminohydroxyphosphoribosylaminopyrimidine deaminase / 5-amino-6-(5-phosphoribosylamino)uracil reductase: ribD.
Step 4: 5-Amino-6-(5'-phospho-D-ribitylamino)uracil <=> 5-Amino-6-(1-D-ribitylamino)uracil. Reaction R07280. No gene is listed for this step.
Step 5: New starting compound: D-Ribulose 5-phosphate <=> L-3,4-Dihydroxybutan-2-one 4-phosphate. D-Ribulose 5-phosphate <=> L-3,4-Dihydroxybutan-2-one 4-phosphate + Formate (R07281, EC 4.1.99.12). Catalysed by 3,4-dihydroxy 2-butanone 4-phosphate synthase / GTP cyclohydrolase II: ribBA.
Step 6: 5-Amino-6-(1-D-ribitylamino)uracil + L-3,4-Dihydroxybutan-2-one 4-phosphate <=> 6,7-Dimethyl-8-(D-ribityl)lumazine. 5-Amino-6-(1-D-ribitylamino)uracil + L-3,4-Dihydroxybutan-2-one 4-phosphate <=> 6,7-Dimethyl-8-(D-ribityl)lumazine + 2 H2O + Orthophosphate (R04457, EC 2.5.1.78). Catalysed by 6,7-dimethyl-8-ribityllumazine synthase: ribH (K9V56_010995), K9V56_022845.
Step 7: 6,7-Dimethyl-8-(D-ribityl)lumazine <=> Riboflavin. 2 6,7-Dimethyl-8-(D-ribityl)lumazine <=> Riboflavin + 5-Amino-6-(1-D-ribitylamino)uracil (R00066, EC 2.5.1.9). Catalysed by riboflavin synthase: K9V56_009390.
Step 8: Riboflavin <=> FMN. ATP + Riboflavin <=> ADP + FMN (R00549, EC 2.7.1.26). Catalysed by riboflavin kinase / FMN adenylyltransferase: K9V56_013735.
Step 9: FMN <=> FAD. ATP + FMN <=> Diphosphate + FAD (R00161, EC 2.7.7.2). Catalysed by riboflavin kinase / FMN adenylyltransferase: K9V56_013735.

[Ubiquinone biosynthesis, prokaryotes, chorismate (+ polyprenyl-PP) => ubiquinol (module M00117, partly present)]
Step 1: Chorismate <=> 4-Hydroxybenzoate. 4-Hydroxybenzoate + Pyruvate <=> Chorismate (R01302, EC 4.1.3.40). Catalysed by chorismate lyase: K9V56_000610.
Step 2: 4-Hydroxybenzoate + all-trans-Polyprenyl diphosphate <=> 4-Hydroxy-3-polyprenylbenzoate. all-trans-Polyprenyl diphosphate + 4-Hydroxybenzoate <=> 4-Hydroxy-3-polyprenylbenzoate + Diphosphate (R05000, EC 2.5.1.39). Catalysed by 4-hydroxybenzoate polyprenyltransferase: ubiA (K9V56_000650).
Step 3: 4-Hydroxy-3-polyprenylbenzoate <=> 2-Polyprenylphenol. 2-Polyprenylphenol + CO2 <=> 4-Hydroxy-3-polyprenylbenzoate (R04985, EC 4.1.1.98). Catalysed by 4-hydroxy-3-polyprenylbenzoate decarboxylase: K9V56_011060; flavin prenyltransferase: K9V56_017725.
Step 4: 2-Polyprenylphenol <=> 2-Polyprenyl-6-hydroxyphenol. Reaction R08768. No gene is listed for this step.
Step 5: 2-Polyprenyl-6-hydroxyphenol <=> 2-Polyprenyl-6-methoxyphenol. 2-Polyprenyl-6-hydroxyphenol + S-Adenosyl-L-methionine <=> 2-Polyprenyl-6-methoxyphenol + S-Adenosyl-L-homocysteine (R08769, EC 2.1.1.222). Catalysed by 2-polyprenyl-6-hydroxyphenyl methylase / 3-demethylubiquinone-9 3-methyltransferase: ubiG (K9V56_013390).
Step 6: 2-Polyprenyl-6-methoxyphenol <=> 2-Methoxy-6-all-trans-polyprenyl-1,4-benzoquinol. 2-Polyprenyl-6-methoxyphenol + Oxygen <=> 2-Methoxy-6-all-trans-polyprenyl-1,4-benzoquinol + H2O (R12658, EC 1.14.13.-). Catalysed by 2-octaprenyl-6-methoxyphenol hydroxylase: K9V56_020925.
Step 7: 2-Methoxy-6-all-trans-polyprenyl-1,4-benzoquinol <=> 5-Methoxy-2-methyl-3-(all-trans-polyprenyl)benzene-1,4-diol. S-Adenosyl-L-methionine + 2-Methoxy-6-all-trans-polyprenyl-1,4-benzoquinol <=> S-Adenosyl-L-homocysteine + 5-Methoxy-2-methyl-3-(all-trans-polyprenyl)benzene-1,4-diol (R09737, EC 2.1.1.201). Catalysed by demethylmenaquinone methyltransferase / 2-methoxy-6-polyprenyl-1,4-benzoquinol methylase: K9V56_000365, ubiE (K9V56_016175).
Step 8: 5-Methoxy-2-methyl-3-(all-trans-polyprenyl)benzene-1,4-diol <=> 3-Demethylubiquinol. 5-Methoxy-2-methyl-3-(all-trans-polyprenyl)benzene-1,4-diol + Reduced acceptor + Oxygen <=> 3-Demethylubiquinol + Acceptor + H2O (R12067, EC 1.14.99.60). Catalysed by 3-demethoxyubiquinol 3-hydroxylase: coq7 (K9V56_004980).
Step 9: 3-Demethylubiquinol <=> Ubiquinol. S-Adenosyl-L-methionine + 3-Demethylubiquinol <=> S-Adenosyl-L-homocysteine + Ubiquinol (R12657, EC 2.1.1.64). Catalysed by 2-polyprenyl-6-hydroxyphenyl methylase / 3-demethylubiquinone-9 3-methyltransferase: ubiG.

[C5 isoprenoid biosynthesis, non-mevalonate pathway (module M00096, partly present)]
Step 1: D-Glyceraldehyde 3-phosphate + Pyruvate <=> 1-Deoxy-D-xylulose 5-phosphate. Pyruvate + D-Glyceraldehyde 3-phosphate <=> 1-Deoxy-D-xylulose 5-phosphate + CO2 (R05636, EC 2.2.1.7). Catalysed by 1-deoxy-D-xylulose-5-phosphate synthase: dxs (K9V56_006965).
Step 2: 1-Deoxy-D-xylulose 5-phosphate <=> 2-C-Methyl-D-erythritol 4-phosphate. 2-C-Methyl-D-erythritol 4-phosphate + NADP+ <=> 1-Deoxy-D-xylulose 5-phosphate + NADPH + H+ (R05688, EC 1.1.1.267). Catalysed by 1-deoxy-D-xylulose-5-phosphate reductoisomerase: K9V56_015455.
Step 3: 2-C-Methyl-D-erythritol 4-phosphate <=> 4-(Cytidine 5'-diphospho)-2-C-methyl-D-erythritol. 2-C-Methyl-D-erythritol 4-phosphate + CTP <=> 4-(Cytidine 5'-diphospho)-2-C-methyl-D-erythritol + Diphosphate (R05633, EC 2.7.7.60). Catalysed by 2-C-methyl-D-erythritol 4-phosphate cytidylyltransferase: ispD (K9V56_014615).
Step 4: 4-(Cytidine 5'-diphospho)-2-C-methyl-D-erythritol <=> 2-Phospho-4-(cytidine 5'-diphospho)-2-C-methyl-D-erythritol. 4-(Cytidine 5'-diphospho)-2-C-methyl-D-erythritol + ATP <=> 2-Phospho-4-(cytidine 5'-diphospho)-2-C-methyl-D-erythritol + ADP (R05634, EC 2.7.1.148). Catalysed by 4-diphosphocytidyl-2-C-methyl-D-erythritol kinase: ispE (K9V56_018605).
Step 5: 2-Phospho-4-(cytidine 5'-diphospho)-2-C-methyl-D-erythritol <=> 2-C-Methyl-D-erythritol 2,4-cyclodiphosphate. 2-Phospho-4-(cytidine 5'-diphospho)-2-C-methyl-D-erythritol <=> 2-C-Methyl-D-erythritol 2,4-cyclodiphosphate + CMP (R05637, EC 4.6.1.12). Catalysed by 2-C-methyl-D-erythritol 2,4-cyclodiphosphate synthase: ispF (K9V56_014600).
Step 6: 2-C-Methyl-D-erythritol 2,4-cyclodiphosphate <=> 1-Hydroxy-2-methyl-2-butenyl 4-diphosphate. 2-C-Methyl-D-erythritol 2,4-cyclodiphosphate + 2 Reduced ferredoxin <=> 1-Hydroxy-2-methyl-2-butenyl 4-diphosphate + H2O + 2 Oxidized ferredoxin (R08689, EC 1.17.7.1). Catalysed by (E)-4-hydroxy-3-methylbut-2-enyl-diphosphate synthase: ispG (K9V56_015575). Alternatively: 1-Hydroxy-2-methyl-2-butenyl 4-diphosphate + H2O + Oxidized flavodoxin <=> 2-C-Methyl-D-erythritol 2,4-cyclodiphosphate + Reduced flavodoxin (R10859, EC 1.17.7.3). Catalysed by (E)-4-hydroxy-3-methylbut-2-enyl-diphosphate synthase: ispG.
Step 7: 1-Hydroxy-2-methyl-2-butenyl 4-diphosphate <=> Isopentenyl diphosphate. 1-Hydroxy-2-methyl-2-butenyl 4-diphosphate + 2 Reduced ferredoxin + 2 H+ <=> Isopentenyl diphosphate + 2 Oxidized ferredoxin + H2O (R05884, EC 1.17.7.4). Catalysed by 4-hydroxy-3-methylbut-2-en-1-yl diphosphate reductase: ispH (K9V56_009010).
Step 8: Isopentenyl diphosphate <=> Dimethylallyl diphosphate. Reaction R01123. No gene is listed for this step.

[Undecylprodigiosin biosynthesis, L-proline => undecylprodigiosin (module M00838, partly present)]
Step 1: L-Proline <=> L-Prolyl-[pcp]. L-Proline + Peptidyl-carrier protein + ATP <=> L-Prolyl-[pcp] + AMP + Diphosphate (R06746, EC 6.2.1.53). Catalysed by L-proline---[L-prolyl-carrier protein] ligase: K9V56_011395; peptidyl carrier protein: K9V56_011410.
Step 2: L-Prolyl-[pcp] <=> Pyrrole-2-carbonyl-[pcp]. L-Prolyl-[pcp] + 2 Electron-transferring flavoprotein <=> Pyrrole-2-carbonyl-[pcp] + 2 Reduced electron-transferring flavoprotein (R06747, EC 1.3.8.14). Catalysed by L-prolyl-PCP dehydrogenase: K9V56_011385.
Step 3: Pyrrole-2-carbonyl-[pcp] <=> Pyrrolyl-2-carboxyl-S-[acyl-carrier protein]. Pyrrole-2-carbonyl-[pcp] + Acyl-carrier protein <=> Pyrrolyl-2-carboxyl-S-[acyl-carrier protein] + Peptidyl-carrier protein (R11665, EC 2.3.1.-). Catalysed by beta-ketoacyl ACP synthase: K9V56_011390.
Step 4: Pyrrolyl-2-carboxyl-S-[acyl-carrier protein] <=> 4-Hydroxy-2,2'-bipyrrole-5-methanol. Pyrrolyl-2-carboxyl-S-[acyl-carrier protein] + Malonyl-CoA + L-Serine <=> 4-Hydroxy-2,2'-bipyrrole-5-methanol + CoA + Acyl-carrier protein + 2 CO2 + H2O (R11667). Catalysed by 4-hydroxy-2,2'-bipyrrole-5-methanol synthase: K9V56_011400.
